A_muciniphila_BAA835 (cumbof/muODE): dTDP-L-rhamnose biosynthesis
Organism: an organism or community that the file does not name
7 reactions and 3 genes.

1. alpha-D-Glucose 1-phosphate 1,6-phosphomutase (rxn00704_c0), EC 5.4.2.2
   Glucose-1-phosphate <=> D-glucose-6-phosphate  (cytosol)
   Genes: NC_010655_1_156
   KEGG R08639; MetaNetX MNXR102548

2. D-Ribose 1,5-phosphomutase (rxn00778_c0), EC 5.4.2.2
   Ribose 1-phosphate <=> ribose-5-phosphate  (cytosol)
   Genes: NC_010655_1_156
   MetaNetX MNXR106810

3. dTTP:alpha-D-glucose-1-phosphate thymidylyltransferase (rxn01675_c0), EC 2.7.7.24
   Glucose-1-phosphate + TTP <=> PPi + dTDPglucose  (cytosol)
   Genes: NC_010655_1_209
   KEGG R02328; MetaNetX MNXR99846

4. dTDPglucose 4,6-hydro-lyase (rxn01997_c0), EC 4.2.1.46
   dTDPglucose => H2O + dTDP-4-oxo-6-deoxy-D-glucose  (cytosol)
   Genes: NC_010655_1_210
   KEGG R06513; MetaNetX MNXR104761

5. alpha-D-Hexose 1-phosphate 1,6-phosphomutase (rxn02379_c0), EC 5.4.2.2
   alpha-D-Hexose 1-phosphate <=> alpha-D-Hexose 6-phosphate  (cytosol)
   Genes: NC_010655_1_156
   KEGG R03319; MetaNetX MNXR108091

6. alpha-D-glucose 1,6-phosphomutase (rxn12204_c0), EC 5.4.2.2
   Glucose-1-phosphate <=> beta-D-Glucose 6-phosphate  (cytosol)
   Genes: NC_010655_1_156

7. D-Ribose 1,5-phosphomutase (rxn15115_c0), EC 5.4.2.2
   Ribose 1-phosphate <=> alpha-D-Ribose 5-phosphate  (cytosol)
   Genes: NC_010655_1_156